Biosynthesis of amino acids - Pseudomonas putida KT2440
KEGG pathway ppu01230
Organism: Pseudomonas putida KT2440 (Prokaryotes > Bacteria > other Gammaproteobacteria > Pseudomonas)
The steps and any description are KEGG's general ones. This genome's genes are matched to them by orthology.
Class: Pathway map

This map presents a modular architecture of the biosynthesis pathways of twenty amino acids, which may be viewed as consisting of the core part and its extensions. The core part is the KEGG module for conversion of three-carbon compounds from glyceraldehyde-3P to pyruvate, together with the pathways around serine and glycine. This KEGG module is the most conserved one in the KEGG MODULE database and is found in almost all the completely sequenced genomes. The extensions are the pathways containing the reaction modules RM001, RM033, RM032, and RM002 for biosynthesis of branched-chain amino acids (left) and basic amino acids (bottom), and the pathways for biosynthesis of histidine and aromatic amino acids (top right). It is interesting to note that the so-called essential amino acids that cannot be synthesized in human and other organisms generally appear in these extensions. Furthermore, the bottom extension of basic amino acids appears to be most divergent containing multiple pathways for lysine biosynthesis and multiple gene sets for arginine biosynthesis.

[Valine/isoleucine biosynthesis, pyruvate => valine / 2-oxobutanoate => isoleucine (module M00019, complete in this genome)]
1) Pyruvate => (S)-2-Acetolactate. (S)-2-Acetolactate + CO2 <=> 2 Pyruvate (R00226, EC 2.2.1.6). Catalysed by acetolactate synthase I/II/III large subunit: PP_1157, PP_1394, PP_3365, ilvI (PP_4680); acetolactate synthase I/III small subunit: ilvH (PP_4679).
2) (S)-2-Acetolactate <=> 3-Hydroxy-3-methyl-2-oxobutanoic acid (R05071, EC 1.1.1.86). Catalysed by ketol-acid reductoisomerase: ilvC (PP_4678).
3) 3-Hydroxy-3-methyl-2-oxobutanoic acid => (R)-2,3-Dihydroxy-3-methylbutanoate. (R)-2,3-Dihydroxy-3-methylbutanoate + NADP+ <=> 3-Hydroxy-3-methyl-2-oxobutanoic acid + NADPH + H+ (R04440, EC 1.1.1.86). Catalysed by ketol-acid reductoisomerase: ilvC.
* Alternative to steps 2-3: (S)-2-Acetolactate => (R)-2,3-Dihydroxy-3-methylbutanoate. (R)-2,3-Dihydroxy-3-methylbutanoate + NADP+ <=> (S)-2-Acetolactate + NADPH + H+ (R04439, EC 1.1.1.86). Catalysed by ketol-acid reductoisomerase: ilvC.
4) (R)-2,3-Dihydroxy-3-methylbutanoate => 3-Methyl-2-oxobutanoic acid. (R)-2,3-Dihydroxy-3-methylbutanoate <=> 3-Methyl-2-oxobutanoic acid + H2O (R04441, EC 4.2.1.9). Catalysed by dihydroxy-acid dehydratase: ilvD (PP_5128).
5) 3-Methyl-2-oxobutanoic acid <=> L-Valine. L-Valine + 2-Oxoglutarate <=> 3-Methyl-2-oxobutanoic acid + L-Glutamate (R01214, EC 2.6.1.42). Catalysed by branched-chain amino acid aminotransferase: ilvE (PP_3511).
6) New starting compound: 2-Oxobutanoate => (S)-2-Aceto-2-hydroxybutanoate. Pyruvate + 2-Oxobutanoate <=> (S)-2-Aceto-2-hydroxybutanoate + CO2 (R08648, EC 2.2.1.6). Catalysed by acetolactate synthase I/II/III large subunit: PP_1157, PP_1394, PP_3365, ilvI; acetolactate synthase I/III small subunit: ilvH.
7) (S)-2-Aceto-2-hydroxybutanoate <=> (R)-3-Hydroxy-3-methyl-2-oxopentanoate (R05069, EC 1.1.1.86). Catalysed by ketol-acid reductoisomerase: ilvC.
8) (R)-3-Hydroxy-3-methyl-2-oxopentanoate => (R)-2,3-Dihydroxy-3-methylpentanoate. (R)-2,3-Dihydroxy-3-methylpentanoate + NADP+ <=> (R)-3-Hydroxy-3-methyl-2-oxopentanoate + NADPH + H+ (R05068, EC 1.1.1.86). Catalysed by ketol-acid reductoisomerase: ilvC.
9) (R)-2,3-Dihydroxy-3-methylpentanoate => (S)-3-Methyl-2-oxopentanoic acid. (R)-2,3-Dihydroxy-3-methylpentanoate <=> (S)-3-Methyl-2-oxopentanoic acid + H2O (R05070, EC 4.2.1.9). Catalysed by dihydroxy-acid dehydratase: ilvD.
10) (S)-3-Methyl-2-oxopentanoic acid <=> L-Isoleucine. L-Isoleucine + 2-Oxoglutarate <=> (S)-3-Methyl-2-oxopentanoic acid + L-Glutamate (R02199, EC 2.6.1.42). Catalysed by branched-chain amino acid aminotransferase: ilvE.

[Lysine biosynthesis, succinyl-DAP pathway, aspartate => lysine (module M00016, complete in this genome)]
1) L-Aspartate => 4-Phospho-L-aspartate. ATP + L-Aspartate <=> ADP + 4-Phospho-L-aspartate (R00480, EC 2.7.2.4). Catalysed by aspartate kinase: lysC (PP_4473).
2) 4-Phospho-L-aspartate => L-Aspartate 4-semialdehyde. L-Aspartate 4-semialdehyde + Orthophosphate + NADP+ <=> 4-Phospho-L-aspartate + NADPH + H+ (R02291, EC 1.2.1.11). Catalysed by aspartate-semialdehyde dehydrogenase: asd (PP_1989).
3) L-Aspartate 4-semialdehyde => (2S,4S)-4-Hydroxy-2,3,4,5-tetrahydrodipicolinate. L-Aspartate 4-semialdehyde + Pyruvate <=> (2S,4S)-4-Hydroxy-2,3,4,5-tetrahydrodipicolinate + H2O (R10147, EC 4.3.3.7). Catalysed by 4-hydroxy-tetrahydrodipicolinate synthase: dapA-I (PP_1237), PP_2036, dapA-II (PP_2639).
4) (2S,4S)-4-Hydroxy-2,3,4,5-tetrahydrodipicolinate => 2,3,4,5-Tetrahydrodipicolinate. 2,3,4,5-Tetrahydrodipicolinate + NAD+ + H2O <=> (2S,4S)-4-Hydroxy-2,3,4,5-tetrahydrodipicolinate + NADH + H+ (R04198, EC 1.17.1.8). Catalysed by 4-hydroxy-tetrahydrodipicolinate reductase: dapB (PP_4725). Alternatively: 2,3,4,5-Tetrahydrodipicolinate + NADP+ + H2O <=> (2S,4S)-4-Hydroxy-2,3,4,5-tetrahydrodipicolinate + NADPH + H+ (R04199, EC 1.17.1.8). Catalysed by 4-hydroxy-tetrahydrodipicolinate reductase: dapB.
5) 2,3,4,5-Tetrahydrodipicolinate => N-Succinyl-2-L-amino-6-oxoheptanedioate. Succinyl-CoA + 2,3,4,5-Tetrahydrodipicolinate + H2O <=> CoA + N-Succinyl-2-L-amino-6-oxoheptanedioate (R04365, EC 2.3.1.117). Catalysed by 2,3,4,5-tetrahydropyridine-2,6-dicarboxylate N-succinyltransferase: dapD (PP_1530).
6) N-Succinyl-2-L-amino-6-oxoheptanedioate => N-Succinyl-LL-2,6-diaminoheptanedioate. N-Succinyl-LL-2,6-diaminoheptanedioate + 2-Oxoglutarate <=> N-Succinyl-2-L-amino-6-oxoheptanedioate + L-Glutamate (R04475, EC 2.6.1.17). Catalysed by acetylornithine/N-succinyldiaminopimelate aminotransferase: aruC (PP_0372); N-succinyldiaminopimelate aminotransferase: dapC (PP_1588).
7) N-Succinyl-LL-2,6-diaminoheptanedioate => LL-2,6-Diaminoheptanedioate. N-Succinyl-LL-2,6-diaminoheptanedioate + H2O <=> Succinate + LL-2,6-Diaminoheptanedioate (R02734, EC 3.5.1.18). Catalysed by succinyl-diaminopimelate desuccinylase: dapE (PP_1525).
8) LL-2,6-Diaminoheptanedioate <=> meso-2,6-Diaminoheptanedioate (R02735, EC 5.1.1.7). Catalysed by diaminopimelate epimerase: PP_3790, dapF (PP_5228).
9) meso-2,6-Diaminoheptanedioate => L-Lysine. meso-2,6-Diaminoheptanedioate <=> L-Lysine + CO2 (R00451, EC 4.1.1.20). Catalysed by diaminopimelate decarboxylase: lysA-I (PP_2077), lysA-II (PP_5227).

[Methionine biosynthesis, aspartate => homoserine => methionine (module M00017, complete in this genome)]
1) L-Aspartate => 4-Phospho-L-aspartate. Reaction R00480 (lysC), as in step 1 of module M00016.
2) 4-Phospho-L-aspartate => L-Aspartate 4-semialdehyde. Reaction R02291 (asd), as in step 2 of module M00016.
3) L-Aspartate 4-semialdehyde => L-Homoserine. L-Homoserine + NAD+ <=> L-Aspartate 4-semialdehyde + NADH + H+ (R01773, EC 1.1.1.3). Catalysed by homoserine dehydrogenase: PP_0664, hom (PP_1470). Alternatively: L-Homoserine + NADP+ <=> L-Aspartate 4-semialdehyde + NADPH + H+ (R01775, EC 1.1.1.3). Catalysed by homoserine dehydrogenase: PP_0664, hom.
4) L-Homoserine => O-Succinyl-L-homoserine. Succinyl-CoA + L-Homoserine <=> CoA + O-Succinyl-L-homoserine (R01777, EC 2.3.1.46). Catalysed by homoserine O-acetyltransferase/O-succinyltransferase: metX (PP_5097).
5) O-Succinyl-L-homoserine => L-Cystathionine. O-Succinyl-L-homoserine + L-Cysteine <=> L-Cystathionine + Succinate (R03260, EC 2.5.1.48). Catalysed by cystathionine gamma-synthase: metB (PP_0659).
6) From the product of step 3: L-Homoserine => O-Phospho-L-homoserine. ATP + L-Homoserine <=> ADP + O-Phospho-L-homoserine (R01771, EC 2.7.1.39). Catalysed by homoserine kinase type II: thrB (PP_0121).
7) O-Phospho-L-homoserine => L-Cystathionine. Reaction R13363. No gene is listed for this step.
8) L-Cystathionine => L-Homocysteine. L-Cystathionine + H2O <=> L-Homocysteine + Ammonia + Pyruvate (R01286, EC 4.4.1.13). Catalysed by cysteine-S-conjugate beta-lyase: PP_4348.
9) L-Homocysteine => L-Methionine. 5-Methyltetrahydrofolate + L-Homocysteine <=> Tetrahydrofolate + L-Methionine (R00946, EC 2.1.1.13). Catalysed by 5-methyltetrahydrofolate--homocysteine methyltransferase: metH (PP_2375). Alternatively: 5-Methyltetrahydropteroyltri-L-glutamate + L-Homocysteine <=> Tetrahydropteroyltri-L-glutamate + L-Methionine (R04405, EC 2.1.1.14). Catalysed by 5-methyltetrahydropteroyltriglutamate--homocysteine methyltransferase: metE (PP_2698), PP_4637.

[Histidine biosynthesis, PRPP => histidine (module M00026, complete in this genome)]
1) 5-Phospho-alpha-D-ribose 1-diphosphate => 1-(5-Phospho-D-ribosyl)-ATP. 1-(5-Phospho-D-ribosyl)-ATP + Diphosphate <=> ATP + 5-Phospho-alpha-D-ribose 1-diphosphate (R01071, EC 2.4.2.17). Catalysed by ATP phosphoribosyltransferase: hisG (PP_0965); ATP phosphoribosyltransferase regulatory subunit: hisZ (PP_4890).
2) 1-(5-Phospho-D-ribosyl)-ATP => Phosphoribosyl-AMP. 1-(5-Phospho-D-ribosyl)-ATP + H2O <=> Phosphoribosyl-AMP + Diphosphate (R04035, EC 3.6.1.31). Catalysed by phosphoribosyl-ATP pyrophosphohydrolase: hisE (PP_5015).
3) Phosphoribosyl-AMP => 5-(5-Phospho-D-ribosylaminoformimino)-1-(5-phosphoribosyl)-imidazole-4-carboxamide. Phosphoribosyl-AMP + H2O <=> 5-(5-Phospho-D-ribosylaminoformimino)-1-(5-phosphoribosyl)-imidazole-4-carboxamide (R04037, EC 3.5.4.19). Catalysed by phosphoribosyl-AMP cyclohydrolase: hisI (PP_5014).
4) 5-(5-Phospho-D-ribosylaminoformimino)-1-(5-phosphoribosyl)-imidazole-4-carboxamide <=> N-(5'-Phospho-D-1'-ribulosylformimino)-5-amino-1-(5''-phospho-D-ribosyl)-4-imidazolecarboxamide (R04640, EC 5.3.1.16). Catalysed by phosphoribosylformimino-5-aminoimidazole carboxamide ribotide isomerase: hisA (PP_0292).
5) N-(5'-Phospho-D-1'-ribulosylformimino)-5-amino-1-(5''-phospho-D-ribosyl)-4-imidazolecarboxamide => D-erythro-1-(Imidazol-4-yl)glycerol 3-phosphate. N-(5'-Phospho-D-1'-ribulosylformimino)-5-amino-1-(5''-phospho-D-ribosyl)-4-imidazolecarboxamide + L-Glutamine <=> D-erythro-1-(Imidazol-4-yl)glycerol 3-phosphate + 1-(5'-Phosphoribosyl)-5-amino-4-imidazolecarboxamide + L-Glutamate (R04558, EC 4.3.2.10). Catalysed by imidazole glycerol-phosphate synthase subunit HisF: hisF (PP_0293); imidazole glycerol-phosphate synthase subunit HisH: hisH (PP_0290).
6) D-erythro-1-(Imidazol-4-yl)glycerol 3-phosphate => 3-(Imidazol-4-yl)-2-oxopropyl phosphate. D-erythro-1-(Imidazol-4-yl)glycerol 3-phosphate <=> 3-(Imidazol-4-yl)-2-oxopropyl phosphate + H2O (R03457, EC 4.2.1.19). Catalysed by imidazoleglycerol-phosphate dehydratase: hisB (PP_0289).
7) 3-(Imidazol-4-yl)-2-oxopropyl phosphate => L-Histidinol phosphate. L-Histidinol phosphate + 2-Oxoglutarate <=> 3-(Imidazol-4-yl)-2-oxopropyl phosphate + L-Glutamate (R03243, EC 2.6.1.9). Catalysed by histidinol-phosphate aminotransferase: hisC (PP_0967).
8) L-Histidinol phosphate => L-Histidinol. L-Histidinol phosphate + H2O <=> L-Histidinol + Orthophosphate (R03013, EC 3.1.3.15). Catalysed by histidinol-phosphatase: PP_3157; histidinol-phosphatase: PP_1721, PP_5147.
9) L-Histidinol => L-Histidinal. L-Histidinol + NAD+ <=> L-Histidinal + NADH + H+ (R03012, EC 1.1.1.23). Catalysed by histidinol dehydrogenase: hisD (PP_0966).
10) L-Histidinal => L-Histidine. L-Histidinal + H2O + NAD+ <=> L-Histidine + NADH + H+ (R01163, EC 1.1.1.23). Catalysed by histidinol dehydrogenase: hisD.

[Shikimate pathway, phosphoenolpyruvate + erythrose-4P => chorismate (module M00022, complete in this genome)]
1) Phosphoenolpyruvate + D-Erythrose 4-phosphate => 2-Dehydro-3-deoxy-D-arabino-heptonate 7-phosphate. Phosphoenolpyruvate + D-Erythrose 4-phosphate + H2O <=> 2-Dehydro-3-deoxy-D-arabino-heptonate 7-phosphate + Orthophosphate (R01826, EC 2.5.1.54). Catalysed by 3-deoxy-7-phosphoheptulonate synthase: aroH (PP_1866), aroF-I (PP_2324), aroF-II (PP_3080).
2) 2-Dehydro-3-deoxy-D-arabino-heptonate 7-phosphate => 3-Dehydroquinate. 2-Dehydro-3-deoxy-D-arabino-heptonate 7-phosphate <=> 3-Dehydroquinate + Orthophosphate (R03083, EC 4.2.3.4). Catalysed by 3-dehydroquinate synthase: aroB (PP_5078).
3) 3-Dehydroquinate => 3-Dehydroshikimate. 3-Dehydroquinate <=> 3-Dehydroshikimate + H2O (R03084, EC 4.2.1.10). Catalysed by 3-dehydroquinate dehydratase II: aroQ-I (PP_0560), aroQ-II (PP_2407), aroQ-III (PP_3003).
4) 3-Dehydroshikimate => Shikimate. Shikimate + NADP+ <=> 3-Dehydroshikimate + NADPH + H+ (R02413, EC 1.1.1.25). Catalysed by shikimate dehydrogenase: aroE (PP_0074), PP_3002, PP_3768.
5) Shikimate => Shikimate 3-phosphate. ATP + Shikimate <=> ADP + Shikimate 3-phosphate (R02412, EC 2.7.1.71). Catalysed by shikimate kinase: aroK (PP_5079).
6) Shikimate 3-phosphate => 5-O-(1-Carboxyvinyl)-3-phosphoshikimate. Phosphoenolpyruvate + Shikimate 3-phosphate <=> Orthophosphate + 5-O-(1-Carboxyvinyl)-3-phosphoshikimate (R03460, EC 2.5.1.19). Catalysed by cyclohexadieny/prephenate dehydrogenase / 3-phosphoshikimate 1-carboxyvinyltransferase: PP_1770.
7) 5-O-(1-Carboxyvinyl)-3-phosphoshikimate => Chorismate. 5-O-(1-Carboxyvinyl)-3-phosphoshikimate <=> Chorismate + Orthophosphate (R01714, EC 4.2.3.5). Catalysed by chorismate synthase: aroC (PP_1830).

[Tryptophan biosynthesis, chorismate => tryptophan (module M00023, complete in this genome)]
1) Chorismate => Anthranilate. Chorismate + Ammonia <=> Anthranilate + Pyruvate + H2O (R00985, EC 4.1.3.27). Catalysed by anthranilate synthase component I: trpE (PP_0417); anthranilate synthase component II: pabA (PP_0420). Alternatively: Chorismate + L-Glutamine <=> Anthranilate + Pyruvate + L-Glutamate (R00986, EC 4.1.3.27). Catalysed by anthranilate synthase component I: trpE; anthranilate synthase component II: pabA.
2) Anthranilate => N-(5-Phospho-D-ribosyl)anthranilate. N-(5-Phospho-D-ribosyl)anthranilate + Diphosphate <=> Anthranilate + 5-Phospho-alpha-D-ribose 1-diphosphate (R01073, EC 2.4.2.18). Catalysed by anthranilate phosphoribosyltransferase: trpD (PP_0421).
3) N-(5-Phospho-D-ribosyl)anthranilate <=> 1-(2-Carboxyphenylamino)-1-deoxy-D-ribulose 5-phosphate (R03509, EC 5.3.1.24). Catalysed by phosphoribosylanthranilate isomerase: trpF (PP_1995).
4) 1-(2-Carboxyphenylamino)-1-deoxy-D-ribulose 5-phosphate => Indoleglycerol phosphate. 1-(2-Carboxyphenylamino)-1-deoxy-D-ribulose 5-phosphate <=> Indoleglycerol phosphate + CO2 + H2O (R03508, EC 4.1.1.48). Catalysed by indole-3-glycerol phosphate synthase: trpC (PP_0422).
5) Indoleglycerol phosphate => L-Tryptophan. L-Serine + Indoleglycerol phosphate <=> L-Tryptophan + D-Glyceraldehyde 3-phosphate + H2O (R02722, EC 4.2.1.20). Catalysed by tryptophan synthase alpha chain: trpA (PP_0082); tryptophan synthase beta chain: trpB (PP_0083).

[Ornithine biosynthesis, glutamate => ornithine (module M00028, complete in this genome)]
1) L-Glutamate => N-Acetyl-L-glutamate. Acetyl-CoA + L-Glutamate <=> CoA + N-Acetyl-L-glutamate (R00259, EC 2.3.1.1). Catalysed by glutamate N-acetyltransferase / amino-acid N-acetyltransferase: argJ (PP_1346); amino-acid N-acetyltransferase: argA (PP_5185).
2) N-Acetyl-L-glutamate => N-Acetyl-L-glutamate 5-phosphate. ATP + N-Acetyl-L-glutamate <=> ADP + N-Acetyl-L-glutamate 5-phosphate (R02649, EC 2.7.2.8). Catalysed by acetylglutamate kinase: argB (PP_5289).
3) N-Acetyl-L-glutamate 5-phosphate => N-Acetyl-L-glutamate 5-semialdehyde. N-Acetyl-L-glutamate 5-semialdehyde + Orthophosphate + NADP+ <=> N-Acetyl-L-glutamate 5-phosphate + NADPH + H+ (R03443, EC 1.2.1.38). Catalysed by N-acetyl-gamma-glutamyl-phosphate reductase: argC (PP_0432), PP_3633.
4) N-Acetyl-L-glutamate 5-semialdehyde => N-Acetylornithine. N-Acetylornithine + 2-Oxoglutarate <=> N-Acetyl-L-glutamate 5-semialdehyde + L-Glutamate (R02283, EC 2.6.1.11). Catalysed by acetylornithine/N-succinyldiaminopimelate aminotransferase: aruC.
5) N-Acetylornithine => L-Ornithine. N-Acetylornithine + H2O <=> Acetate + L-Ornithine (R00669, EC 3.5.1.16). Catalysed by acetylornithine deacetylase: PP_3571, argE (PP_5186). Alternatively: N-Acetylornithine + L-Glutamate <=> L-Ornithine + N-Acetyl-L-glutamate (R02282, EC 2.3.1.35). Catalysed by glutamate N-acetyltransferase / amino-acid N-acetyltransferase: argJ.

[Glycolysis, core module involving three-carbon compounds (module M00002, complete in this genome)]
1) Glycerone phosphate <=> D-Glyceraldehyde 3-phosphate. D-Glyceraldehyde 3-phosphate <=> Glycerone phosphate (R01015, EC 5.3.1.1). Catalysed by triosephosphate isomerase (TIM): tpiA (PP_4715).
2) D-Glyceraldehyde 3-phosphate <=> 3-Phospho-D-glyceroyl phosphate. D-Glyceraldehyde 3-phosphate + Orthophosphate + NAD+ <=> 3-Phospho-D-glyceroyl phosphate + NADH + H+ (R01061, EC 1.2.1.12). Catalysed by glyceraldehyde 3-phosphate dehydrogenase (phosphorylating): gapA (PP_1009), gapB (PP_2149).
3) 3-Phospho-D-glyceroyl phosphate <=> 3-Phospho-D-glycerate. ATP + 3-Phospho-D-glycerate <=> ADP + 3-Phospho-D-glyceroyl phosphate (R01512, EC 2.7.2.3). Catalysed by phosphoglycerate kinase: pgk (PP_4963).
4) 3-Phospho-D-glycerate <=> 2-Phospho-D-glycerate. 2-Phospho-D-glycerate <=> 3-Phospho-D-glycerate (R01518, EC 5.4.2.12). Catalysed by 2,3-bisphosphoglycerate-independent phosphoglycerate mutase: gpmI (PP_5056).
5) 2-Phospho-D-glycerate <=> Phosphoenolpyruvate. 2-Phospho-D-glycerate <=> Phosphoenolpyruvate + H2O (R00658, EC 4.2.1.11). Catalysed by enolase 1/2/3: eno (PP_1612).
6) Phosphoenolpyruvate => Pyruvate. ATP + Pyruvate <=> ADP + Phosphoenolpyruvate (R00200, EC 2.7.1.40). Catalysed by pyruvate kinase: pykA (PP_1362), pyk (PP_4301).

[Pentose phosphate pathway, non-oxidative phase, fructose-6P => ribose-5P (module M00007, complete in this genome)]
1) D-Fructose 6-phosphate + D-Glyceraldehyde 3-phosphate <=> D-Erythrose 4-phosphate + D-Xylulose 5-phosphate (R01067, EC 2.2.1.1). Catalysed by transketolase: tktA (PP_4965).
2) D-Erythrose 4-phosphate + D-Fructose 6-phosphate <=> Sedoheptulose 7-phosphate + D-Glyceraldehyde 3-phosphate. Sedoheptulose 7-phosphate + D-Glyceraldehyde 3-phosphate <=> D-Erythrose 4-phosphate + D-Fructose 6-phosphate (R08575, EC 2.2.1.2). Catalysed by transaldolase: tal (PP_2168).
3) Sedoheptulose 7-phosphate + D-Glyceraldehyde 3-phosphate <=> D-Ribose 5-phosphate + D-Xylulose 5-phosphate (R01641, EC 2.2.1.1). Catalysed by transketolase: tktA.
4) D-Xylulose 5-phosphate <=> D-Ribulose 5-phosphate. D-Ribulose 5-phosphate <=> D-Xylulose 5-phosphate (R01529, EC 5.1.3.1). Catalysed by ribulose-phosphate 3-epimerase: rpe (PP_0415).
5) D-Ribulose 5-phosphate <=> D-Ribose 5-phosphate. D-Ribose 5-phosphate <=> D-Ribulose 5-phosphate (R01056, EC 5.3.1.6). Catalysed by ribose 5-phosphate isomerase A: rpiA (PP_5150).

[Serine biosynthesis, glycerate-3P => serine (module M00020, complete in this genome)]
1) 3-Phospho-D-glycerate <=> 3-Phosphonooxypyruvate. 3-Phospho-D-glycerate + NAD+ <=> 3-Phosphonooxypyruvate + NADH + H+ (R01513, EC 1.1.1.95). Catalysed by D-3-phosphoglycerate dehydrogenase / 2-oxoglutarate reductase: PP_2533, serA (PP_5155).
2) 3-Phosphonooxypyruvate <=> O-Phospho-L-serine. O-Phospho-L-serine + 2-Oxoglutarate <=> 3-Phosphonooxypyruvate + L-Glutamate (R04173, EC 2.6.1.52). Catalysed by phosphoserine aminotransferase: serC (PP_1768).
3) O-Phospho-L-serine => L-Serine. O-Phospho-L-serine + H2O <=> L-Serine + Orthophosphate (R00582, EC 3.1.3.3). Catalysed by phosphoserine phosphatase: serB (PP_4909).

[Phenylalanine biosynthesis, chorismate => phenylpyruvate => phenylalanine (module M00024, complete in this genome)]
1) Chorismate <=> Prephenate (R01715, EC 5.4.99.5). Catalysed by chorismate mutase / prephenate dehydratase: pheA (PP_1769).
2) Prephenate => Phenylpyruvate. Prephenate <=> Phenylpyruvate + H2O + CO2 (R01373, EC 4.2.1.51). Catalysed by chorismate mutase / prephenate dehydratase: pheA.
3) Phenylpyruvate => L-Phenylalanine. L-Phenylalanine + 2-Oxoglutarate <=> Phenylpyruvate + L-Glutamate (R00694, EC 2.6.1.57, 2.6.1.9). Catalysed by histidinol-phosphate aminotransferase: hisC; aromatic-amino-acid transaminase: tyrB (PP_1972), amaC (PP_3590).

[Tyrosine biosynthesis, chorismate => arogenate => tyrosine (module M00040, complete in this genome)]
1) Chorismate => Prephenate. Reaction R01715 (pheA), as in step 1 of module M00024.
2) Prephenate => L-Arogenate. Oxaloacetate + L-Arogenate <=> L-Aspartate + Prephenate (R01731, EC 2.6.1.57). Catalysed by aromatic-amino-acid transaminase: tyrB, amaC.
3) L-Arogenate => L-Tyrosine. L-Arogenate + NAD+ <=> L-Tyrosine + CO2 + NADH + H+ (R00732, EC 1.3.1.43). Catalysed by cyclohexadieny/prephenate dehydrogenase / 3-phosphoshikimate 1-carboxyvinyltransferase: PP_1770.

[Citrate cycle, first carbon oxidation, oxaloacetate => 2-oxoglutarate (module M00010, complete in this genome)]
1) Oxaloacetate + Acetyl-CoA => Citrate. Citrate + CoA <=> Acetyl-CoA + H2O + Oxaloacetate (R00351, EC 2.3.3.1, 2.3.3.5). Catalysed by citrate synthase: gltA (PP_4194); 2-methylcitrate synthase: prpC (PP_2335).
2) Citrate => Isocitrate. Citrate <=> cis-Aconitate + H2O (R01325, EC 4.2.1.3). Catalysed by aconitate hydratase 2 / 2-methylisocitrate dehydratase: acnB (PP_2339); aconitate hydratase A / 2-methylisocitrate dehydratase: acnA-I (PP_2112). Then: Isocitrate <=> cis-Aconitate + H2O (R01900, EC 4.2.1.3). Catalysed by aconitate hydratase 2 / 2-methylisocitrate dehydratase: acnB; aconitate hydratase A / 2-methylisocitrate dehydratase: acnA-I. Alternatively: Citrate <=> Isocitrate (R01324, EC 4.2.1.3). Catalysed by aconitate hydratase 2 / 2-methylisocitrate dehydratase: acnB; aconitate hydratase A / 2-methylisocitrate dehydratase: acnA-I.
3) Isocitrate => 2-Oxoglutarate. Isocitrate + NADP+ <=> Oxalosuccinate + NADPH + H+ (R01899, EC 1.1.1.42). Catalysed by isocitrate dehydrogenase: icd (PP_4011), idh (PP_4012). Then: Oxalosuccinate <=> 2-Oxoglutarate + CO2 (R00268, EC 1.1.1.42). Catalysed by isocitrate dehydrogenase: icd, idh. Alternatively: Isocitrate + NADP+ <=> 2-Oxoglutarate + CO2 + NADPH + H+ (R00267, EC 1.1.1.42). Catalysed by isocitrate dehydrogenase: icd, idh.

[Proline biosynthesis, glutamate => proline (module M00015, complete in this genome)]
1) L-Glutamate => L-Glutamyl 5-phosphate. ATP + L-Glutamate <=> ADP + L-Glutamyl 5-phosphate (R00239, EC 2.7.2.11). Catalysed by glutamate 5-kinase: proB (PP_0691).
2) L-Glutamyl 5-phosphate => L-Glutamate 5-semialdehyde. L-Glutamate 5-semialdehyde + Orthophosphate + NADP+ <=> L-Glutamyl 5-phosphate + NADPH + H+ (R03313, EC 1.2.1.41). Catalysed by glutamate-5-semialdehyde dehydrogenase: proA (PP_4811).
3) L-Glutamate 5-semialdehyde => (S)-1-Pyrroline-5-carboxylate. L-Glutamate 5-semialdehyde <=> (S)-1-Pyrroline-5-carboxylate + H2O (R03314). Non-enzymatic.
4) (S)-1-Pyrroline-5-carboxylate => L-Proline. L-Proline + NADP+ <=> (S)-1-Pyrroline-5-carboxylate + NADPH + H+ (R01251, EC 1.5.1.2). Catalysed by pyrroline-5-carboxylate reductase: proI (PP_5095).

[Arginine biosynthesis, ornithine => arginine (module M00844, complete in this genome)]
1) Carbamoyl phosphate + L-Ornithine => L-Citrulline. Carbamoyl phosphate + L-Ornithine <=> Orthophosphate + L-Citrulline (R01398, EC 2.1.3.3). Catalysed by ornithine carbamoyltransferase: arcB (PP_1000), argF (PP_1079).
2) L-Citrulline + L-Aspartate => N-(L-Arginino)succinate. ATP + L-Citrulline + L-Aspartate <=> AMP + Diphosphate + N-(L-Arginino)succinate (R01954, EC 6.3.4.5). Catalysed by argininosuccinate synthase: argG (PP_1088).
3) N-(L-Arginino)succinate => L-Arginine + Fumarate. N-(L-Arginino)succinate <=> Fumarate + L-Arginine (R01086, EC 4.3.2.1). Catalysed by argininosuccinate lyase: argH (PP_0184).

[Cysteine biosynthesis, serine => cysteine (module M00021, complete in this genome)]
1) L-Serine => O-Acetyl-L-serine. L-Serine + Acetyl-CoA <=> O-Acetyl-L-serine + CoA (R00586, EC 2.3.1.30). Catalysed by serine O-acetyltransferase: PP_0228, cysE (PP_0840), PP_1110, PP_3136.
2) O-Acetyl-L-serine + Hydrogen sulfide => L-Cysteine. O-Acetyl-L-serine + Hydrogen sulfide <=> L-Cysteine + Acetate (R00897, EC 2.5.1.47). Catalysed by cysteine synthase: cysK (PP_4571).

[Tyrosine biosynthesis, chorismate => HPP => tyrosine (module M00025, partly present)]
1) Chorismate => Prephenate. Reaction R01715 (pheA), as in step 1 of module M00024.
2) Prephenate => 3-(4-Hydroxyphenyl)pyruvate. Prephenate + NAD+ <=> 3-(4-Hydroxyphenyl)pyruvate + CO2 + NADH + H+ (R01728, EC 1.3.1.12). Catalysed by cyclohexadieny/prephenate dehydrogenase / 3-phosphoshikimate 1-carboxyvinyltransferase: PP_1770.
3) 3-(4-Hydroxyphenyl)pyruvate => L-Tyrosine. L-Tyrosine + 2-Oxoglutarate <=> 3-(4-Hydroxyphenyl)pyruvate + L-Glutamate (R00734, EC 2.6.1.57, 2.6.1.9). Catalysed by histidinol-phosphate aminotransferase: hisC; aromatic-amino-acid transaminase: tyrB, amaC.

[Isoleucine biosynthesis, pyruvate => 2-oxobutanoate (module M00535, partly present)]
1) Pyruvate => (R)-2-Methylmalate. Reaction R07399. No gene is listed for this step.
2) (R)-2-Methylmalate => 2-Methylmaleate. (R)-2-Methylmalate <=> 2-Methylmaleate + H2O (R03896, EC 4.2.1.35). Catalysed by 3-isopropylmalate/(R)-2-methylmalate dehydratase large subunit: leuC (PP_1985); 3-isopropylmalate/(R)-2-methylmalate dehydratase small subunit: leuD (PP_1986).
3) 2-Methylmaleate => D-erythro-3-Methylmalate. 2-Methylmaleate + H2O <=> D-erythro-3-Methylmalate (R03898, EC 4.2.1.35). Catalysed by 3-isopropylmalate/(R)-2-methylmalate dehydratase large subunit: leuC; 3-isopropylmalate/(R)-2-methylmalate dehydratase small subunit: leuD.
4) D-erythro-3-Methylmalate => 2-Oxobutanoate. 2-Oxobutanoate + CO2 + NADH + H+ <=> D-erythro-3-Methylmalate + NAD+ (R00994, EC 1.1.1.85). Catalysed by 3-isopropylmalate dehydrogenase: leuB (PP_1988).

[Further reactions]
* N-Acetyl-L-citrulline => L-Citrulline. N-Acetyl-L-citrulline + H2O <=> Acetate + L-Citrulline (R09107, EC 3.5.1.16). Catalysed by acetylornithine deacetylase: PP_3571, argE.
* 2,3,4,5-Tetrahydrodipicolinate => LL-2,6-Diaminoheptanedioate. LL-2,6-Diaminoheptanedioate + 2-Oxoglutarate <=> 2,3,4,5-Tetrahydrodipicolinate + L-Glutamate + H2O (R07613, EC 2.6.1.83). Catalysed by LL-diaminopimelate aminotransferase: aspC (PP_3786).
* L-Threonine => 2-Oxobutanoate. L-Threonine <=> 2-Oxobutanoate + Ammonia (R00996, EC 4.3.1.19). Catalysed by threonine dehydratase: PP_3191, ilvA-I (PP_3446), PP_4430, ilvA-II (PP_5149); L-serine/L-threonine ammonia-lyase: PP_2930.
* L-Methionine => S-Adenosyl-L-methionine. Orthophosphate + Diphosphate + S-Adenosyl-L-methionine <=> ATP + L-Methionine + H2O (R00177, EC 2.5.1.6). Catalysed by S-adenosylmethionine synthetase: metK (PP_4967).
* S-Adenosyl-L-homocysteine => S-Ribosyl-L-homocysteine. S-Adenosyl-L-homocysteine + H2O <=> S-Ribosyl-L-homocysteine + Adenine (R00194, EC 3.2.2.9). Catalysed by adenosylhomocysteine nucleosidase: PP_3254.
* L-Cystathionine => L-Cysteine. L-Cystathionine + H2O <=> L-Cysteine + Ammonia + 2-Oxobutanoate (R01001, EC 4.4.1.1). Catalysed by cystathionine gamma-lyase: PP_4594.
* O-Phospho-L-homoserine => L-Threonine. O-Phospho-L-homoserine + H2O <=> L-Threonine + Orthophosphate (R01466, EC 4.2.3.1). Catalysed by threonine synthase: PP_0662, thrC (PP_1471).
* D-Fructose 1,6-bisphosphate <=> D-Glyceraldehyde 3-phosphate. D-Fructose 1,6-bisphosphate <=> Glycerone phosphate + D-Glyceraldehyde 3-phosphate (R01068, EC 4.1.2.13). Catalysed by fructose-bisphosphate aldolase, class II: fba (PP_4960).
* L-Arogenate => L-Phenylalanine. L-Arogenate <=> L-Phenylalanine + H2O + CO2 (R00691, EC 4.2.1.51). Catalysed by chorismate mutase / prephenate dehydratase: pheA.
* D-Ribose 5-phosphate => 5-Phospho-alpha-D-ribose 1-diphosphate. ATP + D-Ribose 5-phosphate <=> AMP + 5-Phospho-alpha-D-ribose 1-diphosphate (R01049, EC 2.7.6.1). Catalysed by ribose-phosphate pyrophosphokinase: prs (PP_0722), PP_2744.
* L-Aspartate 4-semialdehyde => L-2,4-Diaminobutanoate. L-Glutamate + L-Aspartate 4-semialdehyde <=> 2-Oxoglutarate + L-2,4-Diaminobutanoate (R06977, EC 2.6.1.76). Catalysed by diaminobutyrate-2-oxoglutarate transaminase: PP_2800, pvdH (PP_4223).
* Pyruvate => Oxaloacetate. ATP + Pyruvate + HCO3- <=> ADP + Orthophosphate + Oxaloacetate (R00344, EC 6.4.1.1). Catalysed by pyruvate carboxylase subunit A: pycA (PP_5347); pyruvate carboxylase subunit B: pycB (PP_5346).
* 3-Methyl-2-oxobutanoic acid => alpha-Isopropylmalate. alpha-Isopropylmalate + CoA <=> Acetyl-CoA + 3-Methyl-2-oxobutanoic acid + H2O (R01213, EC 2.3.3.13). Catalysed by 2-isopropylmalate synthase: leuA (PP_1025).
* alpha-Isopropylmalate => (2R,3S)-3-Isopropylmalate. (2R,3S)-3-Isopropylmalate <=> alpha-Isopropylmalate (R10170, EC 4.2.1.33). Catalysed by 3-isopropylmalate/(R)-2-methylmalate dehydratase large subunit: leuC; 3-isopropylmalate/(R)-2-methylmalate dehydratase small subunit: leuD.
* (2R,3S)-3-Isopropylmalate => 4-Methyl-2-oxopentanoate. (2R,3S)-3-Isopropylmalate + NAD+ <=> 4-Methyl-2-oxopentanoate + CO2 + NADH + H+ (R10052, EC 1.1.1.85). Catalysed by 3-isopropylmalate dehydrogenase: leuB.
* L-Aspartate => L-Asparagine. ATP + L-Aspartate + L-Glutamine + H2O <=> AMP + Diphosphate + L-Asparagine + L-Glutamate (R00578, EC 6.3.5.4). Catalysed by asparagine synthase (glutamine-hydrolysing): asnB (PP_1750).
* L-Glutamate => L-Glutamine. ATP + L-Glutamate + Ammonia <=> ADP + Orthophosphate + L-Glutamine (R00253, EC 6.3.1.2). Catalysed by glutamine synthetase: puuA-I (PP_2178), PP_3148, PP_4399, PP_4547, glnA (PP_5046), spuB (PP_5183), spuI (PP_5184), puuA-II (PP_5299).
* L-Glutamine => L-Glutamate. 2 L-Glutamate + NADP+ <=> L-Glutamine + 2-Oxoglutarate + NADPH + H+ (R00114, EC 1.4.1.13). Catalysed by glutamate synthase (NADPH) large chain: gltB (PP_5076); glutamate synthase (NADPH) small chain: gltD (PP_5075).
* L-Threonine <=> Glycine. L-Threonine <=> Glycine + Acetaldehyde (R00751, EC 4.1.2.48). Catalysed by threonine aldolase: ltaE (PP_0321).
* Glycine <=> L-Serine. 5,10-Methylenetetrahydrofolate + Glycine + H2O <=> Tetrahydrofolate + L-Serine (R00945, EC 2.1.2.1). Catalysed by glycine hydroxymethyltransferase: glyA-I (PP_0322), glyA-II (PP_0671).
* L-Serine => Pyruvate. L-Serine <=> Pyruvate + Ammonia (R00220, EC 4.3.1.17, 4.3.1.19). Catalysed by L-serine dehydratase: tdcG-I (PP_0297), tdcG-II (PP_0987), tdcG-III (PP_3144); threonine dehydratase: PP_3191, ilvA-I, PP_4430, ilvA-II; L-serine/L-threonine ammonia-lyase: PP_2930.
* L-Ornithine => L-Proline. L-Ornithine <=> L-Proline + Ammonia (R00671, EC 4.3.1.12). Catalysed by ornithine cyclodeaminase: PP_3533.
* 2-Oxoglutarate <=> L-Glutamate. L-Alanine + 2-Oxoglutarate <=> Pyruvate + L-Glutamate (R00258, EC 2.6.1.2). Catalysed by alanine-synthesizing transaminase: alaA (PP_1872).
* (S)-1-Pyrroline-5-carboxylate => L-Proline. L-Proline + NAD+ <=> (S)-1-Pyrroline-5-carboxylate + NADH + H+ (R01248, EC 1.5.1.2). Catalysed by pyrroline-5-carboxylate reductase: proI.
* O-Phospho-L-serine => L-Cysteine. O-Phospho-L-serine + Hydrogen sulfide <=> L-Cysteine + Orthophosphate (R07274, EC 2.5.1.47). Catalysed by cysteine synthase: cysK.
* L-Phenylalanine => L-Tyrosine. Tetrahydrobiopterin + L-Phenylalanine + Oxygen <=> Dihydrobiopterin + L-Tyrosine + H2O (R01795, EC 1.14.16.1). Catalysed by phenylalanine-4-hydroxylase: phhA (PP_4490).
* O-Acetyl-L-serine => S-Sulfo-L-cysteine. O-Acetyl-L-serine + Thiosulfate <=> S-Sulfo-L-cysteine + Acetate (R03132, EC 2.5.1.144). Catalysed by S-sulfo-L-cysteine synthase (O-acetyl-L-serine-dependent): cysM (PP_1654).
* L-Histidinol => L-Histidine. L-Histidinol + 2 NAD+ + H2O <=> L-Histidine + 2 NADH + 2 H+ (R01158, EC 1.1.1.23). Catalysed by histidinol dehydrogenase: hisD.
* L-Leucine <=> 4-Methyl-2-oxopentanoate. L-Leucine + 2-Oxoglutarate <=> 4-Methyl-2-oxopentanoate + L-Glutamate (R01090, EC 2.6.1.42). Catalysed by branched-chain amino acid aminotransferase: ilvE.

[Modules complete in this genome]
* Lysine biosynthesis, DAP aminotransferase pathway, aspartate => lysine (M00527)
* Valine/isoleucine biosynthesis, pyruvate => valine / 2-oxobutanoate => isoleucine (M00019)
* Serine biosynthesis, glycerate-3P => serine (M00020)
* Cysteine biosynthesis, serine => cysteine (M00021)
* Shikimate pathway, phosphoenolpyruvate + erythrose-4P => chorismate (M00022)
* Tryptophan biosynthesis, chorismate => tryptophan (M00023)
* Phenylalanine biosynthesis, chorismate => phenylpyruvate => phenylalanine (M00024)
* Histidine biosynthesis, PRPP => histidine (M00026)
* Ornithine biosynthesis, glutamate => ornithine (M00028)
* Tyrosine biosynthesis, chorismate => arogenate => tyrosine (M00040)
* Citrate cycle, first carbon oxidation, oxaloacetate => 2-oxoglutarate (M00010)
* Glycolysis, core module involving three-carbon compounds (M00002)
* PRPP biosynthesis, ribose-5P => PRPP (M00005)
* Pentose phosphate pathway, non-oxidative phase, fructose-6P => ribose-5P (M00007)
* Proline biosynthesis, glutamate => proline (M00015)
* Lysine biosynthesis, succinyl-DAP pathway, aspartate => lysine (M00016)
* Methionine biosynthesis, aspartate => homoserine => methionine (M00017)
* Threonine biosynthesis, aspartate => homoserine => threonine (M00018)
* Isoleucine biosynthesis, threonine => 2-oxobutanoate => isoleucine (M00570)
* Leucine biosynthesis, 2-oxoisovalerate => 2-oxoisocaproate (M00432)
* Arginine biosynthesis, ornithine => arginine (M00844)
